One subsystem of SRR9220163.asm1 (Gibbons-Lab/2021_microbiome_course_data), a genome-scale metabolic model of an organism or community that the file does not name: 22 reactions and 1 gene.
The model file names no subsystems; reactions are grouped by the subsystem or pathway that their identifiers have in BiGG, VMH, KEGG or MetaCyc, so a group may be only a fragment of its pathway.

1. 3 Hydroxyacyl ACPCoA Transacylase
   (R)-3-Hydroxyoctanoyl-[acyl-carrier protein] + CoA ⇌ Acyl carrier protein + (R)-Hydroxyoctanoyl-CoA  (cytosol)

2. 3R  3 Hydroxyacyl CoANADP oxidoreductase, EC 1.1.1.36
   3-Oxooctanoyl-CoA + H+ + NADPH ⇌ (R)-Hydroxyoctanoyl-CoA + NADP+  (cytosol)
   Genes: k141_3_121

3. 3R  3 Hydroxyacyl CoANADP oxidoreductase, EC 1.1.1.36
   3-Oxodecanoyl-CoA + H+ + NADPH ⇌ (R)-Hydroxydecanoyl-CoA + NADP+  (cytosol)
   Genes: k141_3_121

4. R  Hydroxyacyl CoANADP oxidoreductase
   3-Oxododecanoyl-CoA + H+ + NADPH ⇌ (R)-3-Hydroxydodecanoyl-CoA + NADP+  (cytosol)
   Genes: k141_3_121

5. R  Hydroxyacyl CoANADP oxidoreductase
   3 oxo 5Z dodedecenyl CoA + H+ + NADPH ⇌ (R)-Hydroxydodecanoyl-5-en-CoA + NADP+  (cytosol)
   Genes: k141_3_121

6. R  Hydroxyacyl CoANADP oxidoreductase
   3 oxo 6Z dodedecenyl CoA + H+ + NADPH ⇌ 3 hydroxy 6Z dodedecenyl CoA + NADP+  (cytosol)
   Genes: k141_3_121

7. 3R  3 Hydroxyacyl CoANADP oxidoreductase, EC 1.1.1.36
   3-Oxotetradecanoyl-CoA + H+ + NADPH ⇌ (R)-3-hydroxytetradecanoyl-coa + NADP+  (cytosol)
   Genes: k141_3_121

8. 3 hydroxyacyl Coa dehydratase   3R  3 hydroxytetradecanoyl CoA
   (R)-3-hydroxytetradecanoyl-coa ⇌ H2O + Trans-Tetradec-2-enoyl-CoA  (cytosol)

9. R  Hydroxyacyl CoANADP oxidoreductase
   3 oxo 5Z tetradecenyl CoA + H+ + NADPH ⇌ 3 hydroxy 5Z tetradecenyl CoA + NADP+  (cytosol)
   Genes: k141_3_121

10. R  Hydroxyacyl CoANADP oxidoreductase
   3 oxo 7Z tetradecenyl CoA + H+ + NADPH ⇌ (R)-3-hydroxy-cis-myristol-7-eoyl-CoA + NADP+  (cytosol)
   Genes: k141_3_121

11. R  Hydroxyacyl CoANADP oxidoreductase
   3 oxo 5Z 8Z tetradec dienyl CoA + H+ + NADPH ⇌ 3 hydroxy 5Z 8Z tetradecedienyl CoA + NADP+  (cytosol)
   Genes: k141_3_121

12. 3R  3 Hydroxyacyl CoANADP oxidoreductase, EC 1.1.1.36
   3-Oxohexanoyl-CoA + H+ + NADPH ⇌ (R)-Hydroxyhexanoyl-CoA + NADP+  (cytosol)
   Genes: k141_3_121

13. 3R  3 Hydroxyacyl CoANADP oxidoreductase
   3 oxoheptanoyl CoA + H+ + NADPH ⇌ 3 Hydroxyheptanoyl CoA + NADP+  (cytosol)
   Genes: k141_3_121

14. 3R  3 Hydroxyacyl CoANADP oxidoreductase
   3 Oxononanoyl CoA + H+ + NADPH ⇌ 3 Hydroxynonanoyl CoA + NADP+  (cytosol)
   Genes: k141_3_121

15. R  Hydroxyacyl CoANADP oxidoreductase
   3 Oxophenyldecanoyl CoA + H+ + NADPH ⇌ 3 Hydroxyphenyldecanoyl CoA + NADP+  (cytosol)
   Genes: k141_3_121

16. R  Hydroxyacyl CoANADP oxidoreductase
   3 Oxophenylbutanoyl CoA + H+ + NADPH ⇌ 3 Hydroxyphenylbutanoyl CoA + NADP+  (cytosol)
   Genes: k141_3_121

17. R  Hydroxyacyl CoANADP oxidoreductase
   3 Oxophenylpentanoyl CoA + H+ + NADPH ⇌ 3 Hydroxyphenylpentanoyl CoA + NADP+  (cytosol)
   Genes: k141_3_121

18. R  Hydroxyacyl CoANADP oxidoreductase
   3 Oxophenylhexanoyl CoA + H+ + NADPH ⇌ 3 Hydroxyphenylhexanoyl CoA + NADP+  (cytosol)
   Genes: k141_3_121

19. R  Hydroxyacyl CoANADP oxidoreductase
   3 Oxophenylheptanoyl CoA + H+ + NADPH ⇌ 3 Hydroxyphenylheptanoyl CoA + NADP+  (cytosol)
   Genes: k141_3_121

20. R  Hydroxyacyl CoANADP oxidoreductase
   3 Oxophenyloctanoyl CoA + H+ + NADPH ⇌ 3 Hydroxyphenyloctanoyl CoA + NADP+  (cytosol)
   Genes: k141_3_121

21. R  Hydroxyacyl CoANADP oxidoreductase
   3 Oxophenylnonanoyl CoA + H+ + NADPH ⇌ 3 Hydroxyphenylnonanoyl CoA + NADP+  (cytosol)
   Genes: k141_3_121

22. R  Hydroxyacyl CoANADP oxidoreductase
   3 Oxo 6 acetylthiohexanoyl CoA + H+ + NADPH ⇌ 3 Hydroxy 6 acetylthiohexanoyl CoA + NADP+  (cytosol)
   Genes: k141_3_121

Subsystem: PHAs Metabolism